D-sorbitol degradation I in an organism or community that the file does not name
Subsystem of GCA_006742065.1 (dienerlab/2026_strain_course), a genome-scale metabolic model of an organism or community that the file does not name. It holds 5 reactions and 3 genes.

1. D-Glucitol:NAD+ 2-oxidoreductase, EC 1.1.1.14
   NAD + Sorbitol <=> H+ + NADH + D-Fructose  (cytosol)
   Genes: AP019716_1_2815

2. ATP:D-fructose 6-phosphotransferase, EC 2.7.1.4
   ATP + D-Fructose => H+ + ADP + D-fructose-6-phosphate  (cytosol)
   Genes: AP019716_1_2865 or AP019716_1_3425

3. ATP:D-fructose 6-phosphotransferase, EC 2.7.1.4
   ATP + D-Fructose => H+ + ADP + 6-O-phosphonato-beta-D-fructofuranose  (cytosol)
   Genes: AP019716_1_2865 or AP019716_1_3425

4. L-iditol:NAD+ 2-oxidoreductase, EC 1.1.1.14
   NAD + L-Iditol <=> H+ + NADH + L-Sorbose  (cytosol)
   Genes: AP019716_1_2815

5. ATP:D-fructose 6-phosphotransferase, EC 2.7.1.4
   ATP + FRUCTOSE => H+ + ADP + 6-O-phosphonato-beta-D-fructofuranose  (cytosol)
   Genes: AP019716_1_2865 or AP019716_1_3425